One subsystem of SRR9219895.asm1 (Gibbons-Lab/2021_microbiome_course_data), a genome-scale metabolic model of an organism or community that the file does not name: 4 reactions and 8 genes.
The model file names no subsystems; reactions are grouped by the subsystem or pathway that their identifiers have in BiGG, VMH, KEGG or MetaCyc, so a group may be only a fragment of its pathway.

1. Fatty acid biosynthesis (n-C14:1)
   Dodecanoyl-ACP (n-C12:0ACP) + 2 H+ + Malonyl-[acyl-carrier protein] + NADPH -> Acyl carrier protein + CO2 + H2O + NADP+ + Cis-tetradec-7-enoyl-[acyl-carrier protein] (n-C14:1)  (cytosol)
   Genes: (k141_118_40 and k141_118_42 and k141_145_33) or (k141_118_40 and k141_118_42 and k141_118_43 and k141_145_33)

2. B-ketoacyl synthetase (octadecanoate), EC 2.3.1.41
   Acetyl-CoA + 23 H+ + 8 Malonyl CoA + 16 NADPH -> 8 CO2 + 9 CoA + 7 H2O + 16 NADP+ + Octadecanoate (n-C18:0)  (cytosol)
   Genes: (k141_118_42 and k141_118_43 and k141_118_44 and k141_118_46 and k141_86_29) or (k141_118_40 and k141_118_42 and k141_118_43 and k141_118_44 and k141_118_46 and k141_5_10)

3. B-ketoacyl synthetase (n-C18:1)
   Acetyl-CoA + 22 H+ + 8 Malonyl CoA + 15 NADPH -> 8 CO2 + 9 CoA + 7 H2O + 15 NADP+ + Octadecenoate (n-C18:1)  (cytosol)
   Genes: (k141_118_42 and k141_118_43 and k141_118_44 and k141_118_46 and k141_86_29) or (k141_118_40 and k141_118_42 and k141_118_43 and k141_118_44 and k141_118_46 and k141_5_10)

4. B-ketoacyl synthetase (n-C16:1)
   Acetyl-CoA + 19 H+ + 7 Malonyl CoA + 13 NADPH -> 7 CO2 + 8 CoA + 6 H2O + Hexadecenoate (n-C16:1) + 13 NADP+  (cytosol)
   Genes: (k141_118_42 and k141_118_43 and k141_118_44 and k141_118_46 and k141_86_29) or (k141_118_40 and k141_118_42 and k141_118_43 and k141_118_44 and k141_118_46 and k141_5_10)

Subsystem: Fatty acid synthesis